Cardiolipin Biosynthesis CL(18:2(9Z,12Z)/18:3(9Z,12Z,15Z)/20:1(11Z)/20:4(8Z,11Z,14Z,17Z)) (SMP0099766, PW100789)

Organism: Drosophila melanogaster
Category: Metabolite Pathway / Metabolic

Description
Cardiolipin (CL) is an important component of the inner mitochondrial membrane where it constitutes about 20% of the total lipid composition. It is essential for the optimal function of numerous enzymes that are involved in mitochondrial energy metabolism (Wikipedia). Cardiolipin biosynthesis occurs mainly in the mitochondria, but there also exists an alternative synthesis route for CDP-diacylglycerol that takes place in the endoplasmic reticulum. This second route may supplement this pathway. All membrane-localized enzymes are coloured dark green in the image. First, dihydroxyacetone phosphate (or glycerone phosphate) from glycolysis is used by the cytosolic enzyme glycerol-3-phosphate dehydrogenase [NAD(+)] to synthesize sn-glycerol 3-phosphate. Second, the mitochondrial outer membrane enzyme glycerol-3-phosphate acyltransferase esterifies an acyl-group to the sn-1 position of sn-glycerol 3-phosphate to form 1-acyl-sn-glycerol 3-phosphate (lysophosphatidic acid or LPA). Third, the enzyme 1-acyl-sn-glycerol-3-phosphate acyltransferase converts LPA into phosphatidic acid (PA or 1,2-diacyl-sn-glycerol 3-phosphate) by esterifying an acyl-group to the sn-2 position of the glycerol backbone. PA is then transferred to the inner mitochondrial membrane to continue cardiolipin synthesis. Fourth, magnesium-dependent phosphatidate cytidylyltransferase catalyzes the conversion of PA into CDP-diacylglycerol. Fifth, CDP-diacylglycerol--glycerol-3-phosphate 3-phosphatidyltransferase synthesizes phosphatidylglycerophosphate (PGP). Sixth, phosphatidylglycerophosphatase and protein-tyrosine phosphatase dephosphorylates PGP to form phosphatidylglycerol (PG). Last, cardiolipin synthase catalyzes the synthesis of cardiolipin by transferring a phosphatidyl group from a second CDP-diacylglycerol to PG. It requires a divalent metal cation cofactor.

Proteins
Phosphatidate cytidylyltransferase (CdsA-RA, B6IDT4); BcDNA.GH07066 (mino, Q9Y137); 1-acyl-sn-glycerol-3-phosphate acyltransferase (Agpat1, Q9VYJ4); Glycerol-3-phosphate dehydrogenase [NAD(+)], cytoplasmic (Gpdh, Q9VML0); CDP-diacylglycerol--glycerol-3-phosphate 3-phosphatidyltransferase (PL D, Q9VE36); Phosphatidylglycerophosphatase and protein-tyrosine phosphatase 1 (PTPMT1, Q9VCI6); Probable cardiolipin synthase (CMP-forming) (CLS, Q9VBN4)

Metabolites
CDP-DG(18:2(9Z,12Z)/18:3(9Z,12Z,15Z)); CDP-DG(20:1(11Z)/20:4(8Z,11Z,14Z,17Z)); CL(18:2(9Z,12Z)/18:3(9Z,12Z,15Z)/20:1(11Z)/20:4(8Z,11Z,14Z,17Z)); Coenzyme A; Cytidine monophosphate; Cytidine triphosphate; Dihydroxyacetone phosphate; Glycerol 3-phosphate; Hydrogen Ion; LPA(18:2(9Z,12Z)/0:0); Linoleoyl-CoA; NAD; NADH; PA(18:2(9Z,12Z)/18:3(9Z,12Z,15Z)); PG(18:2(9Z,12Z)/18:3(9Z,12Z,15Z)); PGP(18:2(9Z,12Z)/18:3(9Z,12Z,15Z)); Phosphate; Pyrophosphate; Water; alpha-Linolenoyl-CoA

Reactions
1. NADH + Dihydroxyacetone phosphate + Hydrogen Ion => NAD + Glycerol 3-phosphate; catalysed by Glycerol-3-phosphate dehydrogenase [NAD(+)], cytoplasmic (Gpdh)
2. Linoleoyl-CoA + Glycerol 3-phosphate => Coenzyme A + LPA(18:2(9Z,12Z)/0:0); catalysed by BcDNA.GH07066 (mino)
3. alpha-Linolenoyl-CoA + LPA(18:2(9Z,12Z)/0:0) => PA(18:2(9Z,12Z)/18:3(9Z,12Z,15Z)) + Coenzyme A; catalysed by 1-acyl-sn-glycerol-3-phosphate acyltransferase (Agpat1)
4. Transport: PA(18:2(9Z,12Z)/18:3(9Z,12Z,15Z)) [Mitochondrial Outer Membrane] => PA(18:2(9Z,12Z)/18:3(9Z,12Z,15Z)) [Mitochondrial Inner Membrane]
5. PA(18:2(9Z,12Z)/18:3(9Z,12Z,15Z)) + Cytidine triphosphate => CDP-DG(18:2(9Z,12Z)/18:3(9Z,12Z,15Z)) + Pyrophosphate; catalysed by Phosphatidate cytidylyltransferase (CdsA-RA); EC 2.7.7.41
6. CDP-DG(18:2(9Z,12Z)/18:3(9Z,12Z,15Z)) + Glycerol 3-phosphate => Cytidine monophosphate + PGP(18:2(9Z,12Z)/18:3(9Z,12Z,15Z)); catalysed by CDP-diacylglycerol--glycerol-3-phosphate 3-phosphatidyltransferase (PL D); EC 2.7.8.5
7. Water + PGP(18:2(9Z,12Z)/18:3(9Z,12Z,15Z)) => PG(18:2(9Z,12Z)/18:3(9Z,12Z,15Z)) + Phosphate; catalysed by Phosphatidylglycerophosphatase and protein-tyrosine phosphatase 1 (PTPMT1)
8. CDP-DG(20:1(11Z)/20:4(8Z,11Z,14Z,17Z)) + PG(18:2(9Z,12Z)/18:3(9Z,12Z,15Z)) => Cytidine monophosphate + CL(18:2(9Z,12Z)/18:3(9Z,12Z,15Z)/20:1(11Z)/20:4(8Z,11Z,14Z,17Z)); catalysed by Probable cardiolipin synthase (CMP-forming) (CLS)

Linked pathways
Glycolysis via Dihydroxyacetone phosphate

References
PMID 21676256, PMID 22409430, PMID 21985965, PMID 10731132, PMID 12537568, PMID 12537572